Purine synthesis in Bacillus atrophaeus 1013 2
Subsystem of AGORA2 Bacillus atrophaeus 1013 2, a genome-scale metabolic model of Bacillus atrophaeus 1013 2, version 2.01. It holds 12 reactions and 17 genes.

1. adenylsuccinate lyase, EC 4.3.2.2
   N6-(1,2-Dicarboxyethyl)-AMP ⇌ AMP + Fumarate  (cytosol)
   Genes: (BATR132_RS18700 or WP_003328473.1) or (BATR132_RS18700 or WP_003328473.1)
   Rhea 16856; KEGG R01083; MetaNetX MNXR95493

2. adenylosuccinate lyase, EC 4.3.2.2
   (S)-2-[5-Amino-1-(5-phospho-D-ribosyl)imidazole-4-carboxamido]succinate ⇌ 5-Amino-1-(5-Phospho-D-ribosyl)imidazole-4-carboxamide + Fumarate  (cytosol)
   Genes: (WP_003328473.1 or BATR132_RS18700) or (WP_003328473.1 or BATR132_RS18700)
   MetaNetX MNXR95494

3. Phosphoribosylaminoimidazolecarboxamide Formyltransferase, EC 2.1.2.3
   10-Formyltetrahydrofolate + 5-Amino-1-(5-Phospho-D-ribosyl)imidazole-4-carboxamide ⇌ 5-Formamido-1-(5-phospho-D-ribosyl)imidazole-4-carboxamide + 5,6,7,8-Tetrahydrofolate  (cytosol)
   Genes: 723889.3.3974_12.peg
   Rhea 22195; KEGG R04560; MetaNetX MNXR95639

4. IMP Cyclohydrolase, EC 2.1.2.3, 3.5.4.10
   H2O + IMP ⇌ 5-Formamido-1-(5-phospho-D-ribosyl)imidazole-4-carboxamide  (cytosol)
   Genes: 723889.3.3974_12.peg
   Rhea 18448; KEGG R01127; MetaNetX MNXR100783

5. Glutamine Phosphoribosyldiphosphate Amidotransferase, EC 2.4.2.14
   L-glutamine + H2O + 5-Phospho-alpha-D-ribose 1-diphosphate → L-glutamate + Diphosphate + 5-Phospho-beta-D-ribosylamine  (cytosol)
   Genes: 723889.3.3970.peg
   Rhea 14908; KEGG R01072; MetaNetX MNXR100287

6. phosphoribosylglycinamide synthetase, EC 6.3.4.13
   ATP + Glycine + 5-Phospho-beta-D-ribosylamine → ADP + N1-(5-Phospho-D-ribosyl)glycinamide + H+ + phosphate  (cytosol)
   Genes: 723889.3.3975.peg
   MetaNetX MNXR69784

7. phosphoribosylglycinamide formyltransferase, irreversible, EC 2.1.2.2
   10-Formyltetrahydrofolate + N1-(5-Phospho-D-ribosyl)glycinamide → N2-Formyl-N1-(5-phospho-D-ribosyl)glycinamide + H+ + 5,6,7,8-Tetrahydrofolate  (cytosol)
   Genes: 723889.3.2200_4.peg or 723889.3.3973_3.peg
   MetaNetX MNXR2551

8. Phosphoribosylformylglycinamidine Synthase, EC 6.3.5.3
   ATP + N2-Formyl-N1-(5-phospho-D-ribosyl)glycinamide + L-glutamine + H2O → ADP + 2-(Formamido)-N1-(5-phospho-D-ribosyl)acetamidine + L-glutamate + H+ + phosphate  (cytosol)
   Genes: 723889.3.3967_7.peg or 723889.3.3968_6.peg or 723889.3.3969_5.peg
   MetaNetX MNXR103165

9. phosphoribosylaminoimidazole synthase, EC 6.3.3.1
   ATP + 2-(Formamido)-N1-(5-phospho-D-ribosyl)acetamidine → ADP + 5-amino-1-(5-phospho-D-ribosyl)imidazole + 2 H+ + phosphate  (cytosol)
   Genes: 723889.3.3971_8.peg or 723889.3.3972_8.peg
   MetaNetX MNXR103157

10. Phosphoribosylaminoimidazole carboxylase, EC 4.1.1.21
   5-amino-1-(5-phospho-D-ribosyl)imidazole + ATP + Bicarbonate → 5-amino-1-(5-phospho-D-ribosyl)imidazole-4-carboxylate + ADP + H+ + phosphate  (cytosol)
   Genes: 723889.3.3963_22.peg or 723889.3.3964_9.peg
   MetaNetX MNXR79878

11. phosphoribosylaminoimidazolesuccinocarboxamide synthase, EC 6.3.2.6
   5-amino-1-(5-phospho-D-ribosyl)imidazole-4-carboxylate + L-aspartate + ATP → (S)-2-[5-Amino-1-(5-phospho-D-ribosyl)imidazole-4-carboxamido]succinate + ADP + H+ + phosphate  (cytosol)
   Genes: 723889.3.3966_10.peg
   MetaNetX MNXR103158

12. GAR transformylase-T, EC 2.1.2.-
   ATP + Formate + N1-(5-Phospho-D-ribosyl)glycinamide → ADP + N2-Formyl-N1-(5-phospho-D-ribosyl)glycinamide + H+ + phosphate  (cytosol)
   Genes: BATR132_RS10290 or WP_013390733.1
   MetaNetX MNXR2552